Model Exported from COBRA Toolbox (emilpaulitz/PCM): Pantothenate and CoA biosynthesis
Organism: an organism or community that the file does not name
13 reactions and 6 genes.

1. 3-aminopropanal:NAD+ oxidoreductase (R00904_EXP_1), EC 1.2.1.19, 1.2.1.3, 1.2.1.5
   H2O, water + 3-Aminopropanal + Nicotinamide adenine dinucleotide + 0.844693 prot_Q9S795 -> Nicotinamide adenine dinucleotide - reduced + H+, proton + beta-Alanine  (chloroplast)
   Genes: At1g74920
   Rhea 30695, 30696; KEGG R00904; MetaNetX MNXR152952
   Note: Imported from aragem model, gpr from Uniprot

2. 3-ureidopropanoate amidohydrolase (R00905), EC 3.5.1.6
   H2O, water + H+, proton + 3-Ureidopropionate + 0.44695 prot_standard -> beta-Alanine + CO2, carbon dioxide + Ammonia  (chloroplast)
   Rhea 11184, 11185; KEGG R00905; MetaNetX MNXR96347
   Note: Evidence and GPR from Uniprot or BRENDA

3. 5,6-Dihydrouracil:NADP+ oxidoreductase (reversible) (R00978_REV), EC 1.3.1.2
   Nicotinamide adenine dinucleotide phosphate - reduced + H+, proton + Uracil + 8.13316 prot_Q9LVI9 -> Nicotinamide adenine dinucleotide phosphate + 5,6-Dihydrouracil  (chloroplast)
   Genes: At3g17810
   Rhea 18093, 18094; KEGG R00978; MetaNetX MNXR198955

4. 5,6-Dihydrouracil:NADP+ oxidoreductase (R00978), EC 1.3.1.2
   Nicotinamide adenine dinucleotide phosphate + 5,6-Dihydrouracil + 32.5326 prot_Q9LVI9 -> Nicotinamide adenine dinucleotide phosphate - reduced + H+, proton + Uracil  (chloroplast)
   Genes: At3g17810
   Rhea 18093, 18094; KEGG R00978; MetaNetX MNXR198955

5. (R)-2,3-dihydroxy-3-methylbutanoate:NADP+ oxidoreductase (isomerizing) (reversible) (R04439_REV), EC 1.1.1.86
   Nicotinamide adenine dinucleotide phosphate - reduced + H+, proton + 2-Acetolactate + 10.5407 prot_G00692 -> Nicotinamide adenine dinucleotide phosphate + (R)-2,3-dihydroxy-3-methylbutanoate  (chloroplast)
   Genes: ATIshikawa_3G53630
   Rhea 22068, 22069; KEGG R04439; MetaNetX MNXR173045

6. (R)-2,3-dihydroxy-3-methylbutanoate:NADP+ oxidoreductase (isomerizing) (R04439), EC 1.1.1.86
   Nicotinamide adenine dinucleotide phosphate + (R)-2,3-dihydroxy-3-methylbutanoate + 3.27932 prot_G00692 -> Nicotinamide adenine dinucleotide phosphate - reduced + H+, proton + 2-Acetolactate  (chloroplast)
   Genes: ATIshikawa_3G53630
   Rhea 22068, 22069; KEGG R04439; MetaNetX MNXR173045

7. (R)-2,3-Dihydroxy-3-methylbutanoate hydro-lyase (R04441), EC 4.2.1.9
   (R)-2,3-dihydroxy-3-methylbutanoate + 0.599511 prot_G00850 -> H2O, water + 3-Methyl-2-oxobutanoate  (chloroplast)
   Genes: ATIshikawa_3G33070
   Rhea 20936, 20937; KEGG R04441; MetaNetX MNXR97358

8. 3-aminopropanal:NAD+ oxidoreductase (R00904_EXP_2), EC 1.2.1.19, 1.2.1.3, 1.2.1.5
   H2O, water + 3-Aminopropanal + Nicotinamide adenine dinucleotide + 0.933783 prot_Q8W033 -> Nicotinamide adenine dinucleotide - reduced + H+, proton + beta-Alanine  (chloroplast)
   Genes: At4g34240
   Rhea 30695, 30696; KEGG R00904; MetaNetX MNXR152952
   Note: Imported from aragem model, gpr from Uniprot

9. 5,6-dihydrouracil amidohydrolase (R02269), EC 3.5.2.2
   H2O, water + 5,6-Dihydrouracil + 0.44695 prot_standard -> 3-Ureidopropionate  (chloroplast)
   Rhea 16121, 16122; KEGG R02269; MetaNetX MNXR97432
   Note: Evidence and GPR from Uniprot or BRENDA

10. 5,6-dihydrouracil amidohydrolase (reversible) (R02269_REV), EC 3.5.2.2
   3-Ureidopropionate + 0.44695 prot_standard -> H2O, water + 5,6-Dihydrouracil  (chloroplast)
   Rhea 16121, 16122; KEGG R02269; MetaNetX MNXR97432
   Note: Evidence and GPR from Uniprot or BRENDA

11. (R)-2,3-Dihydroxy-3-methylbutanoate hydro-lyase (reversible) (R04441_REV), EC 4.2.1.9
   H2O, water + 3-Methyl-2-oxobutanoate + 0.599511 prot_G00850 -> (R)-2,3-dihydroxy-3-methylbutanoate  (chloroplast)
   Genes: ATIshikawa_3G33070
   Rhea 20936, 20937; KEGG R04441; MetaNetX MNXR97358

12. L-Valine:2-oxoglutarate aminotransferase (reversible) (R01214_REV), EC 2.6.1.42
   Glutamate + 3-Methyl-2-oxobutanoate + 0.0598643 prot_G00695 -> alpha-Ketoglutarate, 2-Oxoglutarate + L-Valine  (chloroplast)
   Genes: ATIshikawa_3G45110
   Rhea 24813, 24814; KEGG R01214; MetaNetX MNXR96230

13. L-Valine:2-oxoglutarate aminotransferase (R01214), EC 2.6.1.42
   alpha-Ketoglutarate, 2-Oxoglutarate + L-Valine + 0.0846861 prot_G00695 -> Glutamate + 3-Methyl-2-oxobutanoate  (chloroplast)
   Genes: ATIshikawa_3G45110
   Rhea 24813, 24814; KEGG R01214; MetaNetX MNXR96230

Genes: At1g74920, At4g34240, At3g17810, ATIshikawa_3G45110, ATIshikawa_3G53630, ATIshikawa_3G33070